Cardiolipin Biosynthesis CL(10:0/a-15:0/i-17:0/i-19:0) (SMP0179832)

Organism: Homo sapiens
Category: Metabolic

Description
Cardiolipin (CL) is an important component of the inner mitochondrial membrane where it constitutes about 20% of the total lipid composition. It is essential for the optimal function of numerous enzymes that are involved in mitochondrial energy metabolism (Wikipedia). Cardiolipin biosynthesis occurs mainly in the mitochondria, but there also exists an alternative synthesis route for CDP-diacylglycerol that takes place in the endoplasmic reticulum. This second route may supplement this pathway. All membrane-localized enzymes are coloured dark green in the image. First, dihydroxyacetone phosphate (or glycerone phosphate) from glycolysis is used by the cytosolic enzyme glycerol-3-phosphate dehydrogenase [NAD(+)] to synthesize sn-glycerol 3-phosphate. Second, the mitochondrial outer membrane enzyme glycerol-3-phosphate acyltransferase esterifies an acyl-group to the sn-1 position of sn-glycerol 3-phosphate to form 1-acyl-sn-glycerol 3-phosphate (lysophosphatidic acid or LPA). Third, the enzyme 1-acyl-sn-glycerol-3-phosphate acyltransferase converts LPA into phosphatidic acid (PA or 1,2-diacyl-sn-glycerol 3-phosphate) by esterifying an acyl-group to the sn-2 position of the glycerol backbone. PA is then transferred to the inner mitochondrial membrane to continue cardiolipin synthesis. Fourth, magnesium-dependent phosphatidate cytidylyltransferase catalyzes the conversion of PA into CDP-diacylglycerol. Fifth, CDP-diacylglycerol--glycerol-3-phosphate 3-phosphatidyltransferase synthesizes phosphatidylglycerophosphate (PGP). Sixth, phosphatidylglycerophosphatase and protein-tyrosine phosphatase dephosphorylates PGP to form phosphatidylglycerol (PG). Last, cardiolipin synthase catalyzes the synthesis of cardiolipin by transferring a phosphatidyl group from a second CDP-diacylglycerol to PG. It requires a divalent metal cation cofactor.

Reactions among these elements
1. Dihydroxyacetone phosphate + NADH => Glycerol 3-phosphate + NAD; catalyst: Glycerol-3-phosphate dehydrogenase [NAD(+)], cytoplasmic (GPD1)
2. Decanoyl-CoA + Glycerol 3-phosphate => Coenzyme A + LysoPA(10:0/0:0); catalyst: Glycerol-3-phosphate acyltransferase (GPAM), glycerol-3-phosphate acyltransferase
3. LysoPA(10:0/0:0) + Anteisopentadecanoyl-CoA => Coenzyme A + PA(10:0/a-15:0); catalyst: 1-Acyl-sn-glycerol-3-phosphate acyltransferase epsilon

Proteins
Glycerol-3-phosphate dehydrogenase [NAD(+)], cytoplasmic (GPD1, P21695); 1-Acyl-sn-glycerol-3-phosphate acyltransferase epsilon (AGPAT5, Q9NUQ2); Phosphatidate cytidylyltransferase 2 (CDS2, O95674); CDP-diacylglycerol--glycerol-3-phosphate 3-phosphatidyltransferase, mitochondrial (PGS1, Q32NB8); Phosphatidylglycerophosphatase and protein-tyrosine phosphatase 1 (PTPMT1, Q8WUK0); Cardiolipin synthase (CRLS1, Q9UJA2); Glycerol-3-phosphate acyltransferase

Genes in the diagram
GPAM

Metabolites
Anteisopentadecanoyl-CoA; CDP-DG(i-17:0/i-19:0); Coenzyme A; Cytidine monophosphate; Cytidine triphosphate; Decanoyl-CoA; Dihydroxyacetone phosphate; Glycerol 3-phosphate; Hydrogen Ion; LysoPA(10:0/0:0); NAD; NADH; PA(10:0/a-15:0); PG(16:0/16:0); Phosphate; Pyrophosphate; Water

References
PMID 16678169, PMID 21173190, PMID 22409430, PMID 18238778, PMID 24549054, PMID 7772607, PMID 14702039, PMID 17974005